Microcystis_aeruginosa_DIANCHI905_net_KBase_model (jackmeersman/ComputationalBiologyResearch): Terpenoid backbone biosynthesis
Organism: Microcystis aeruginosa FACHB-905 = DIANCHI905
13 reactions and 12 genes.
The model file names no subsystems; reactions are grouped by the subsystem or pathway that their identifiers have in BiGG, VMH, KEGG or MetaCyc, so a group may be only a fragment of its pathway.

1. dimethyallyl diphosphate:NADP+ oxidoreductase (rxn04996_c0), EC 1.17.1.2
   NADPH + H+ + 1-Hydroxy-2-methyl-2-butenyl 4-diphosphate => H2O + NADP + DMAPP  (cytosol_0)
   Genes: kb|g.25797.CDS.4761

2. Isopentenyl-diphosphate delta3-delta2-isomerase (rxn00830_c0), EC 5.3.3.2
   Isopentenyldiphosphate <=> DMAPP  (cytosol_0)
   Genes: kb|g.25797.CDS.804

3. Dimethylallyl-diphosphate:isopentenyl-diphosphate (rxn01213_c0), EC 2.5.1.1
   Isopentenyldiphosphate + DMAPP => PPi + H+ + Geranyldiphosphate  (cytosol_0)
   Genes: (kb|g.25797.CDS.4912) and (kb|g.25797.CDS.4912) and (kb|g.25797.CDS.4912)

4. Geranyl-diphosphate:isopentenyl-diphosphate geranyltrans-transferase (rxn01466_c0), EC 2.5.1.10
   Isopentenyldiphosphate + Geranyldiphosphate => PPi + H+ + Farnesyldiphosphate  (cytosol_0)
   Genes: ((kb|g.25797.CDS.4293)) or ((kb|g.25797.CDS.4912) and (kb|g.25797.CDS.4912) and (kb|g.25797.CDS.4912)) or ((kb|g.25797.CDS.4912))

5. trans trans Farnesyl diphosphate isopentenyl diphosphate farnesyltranstransferase (rxn01486_c0), EC 2.5.1.29
   Isopentenyldiphosphate + Farnesyldiphosphate => PPi + H+ + Geranylgeranyl diphosphate  (cytosol_0)
   Genes: ((kb|g.25797.CDS.4912)) or ((kb|g.25797.CDS.4293)) or ((kb|g.25797.CDS.94 or kb|g.25797.CDS.277))

6. Undecaprenyl diphosphate synthase (rxn09345_c0), EC 2.5.1.31
   8 Isopentenyldiphosphate + Farnesyldiphosphate <=> 8 PPi + 8 H+ + Bactoprenyl diphosphate  (cytosol_0)
   Genes: kb|g.25797.CDS.1969

7. 1-Deoxy-D-xylulose-5-phosphate isomeroreductase (rxn03958_c0), EC 1.1.1.267
   NADP + 2-C-methyl-D-erythritol4-phosphate <=> NADPH + H+ + 1-deoxy-D-xylulose5-phosphate  (cytosol_0)
   Genes: kb|g.25797.CDS.4307

8. 1-hydroxy-2-methyl-2-(E)-butenyl 4-diphosphate reductase (dmpp) (rxn08352_c0), EC 1.17.1.2
   NADH + H+ + 1-Hydroxy-2-methyl-2-butenyl 4-diphosphate => H2O + NAD + DMAPP  (cytosol_0)
   Genes: kb|g.25797.CDS.4761

9. isopentenyl diphosphate NAD oxidoreductase (rxn08756_c0), EC 1.17.1.2
   NADH + H+ + 1-Hydroxy-2-methyl-2-butenyl 4-diphosphate => H2O + NAD + Isopentenyldiphosphate  (cytosol_0)
   Genes: kb|g.25797.CDS.4761

10. CTP: 2-C-Methyl-D-erythritol 4-phosphate cytidylyltransferase (rxn03907_c0), EC 2.7.7.60
   CTP + 2-C-methyl-D-erythritol4-phosphate <=> PPi + 4--cytidine5-diphospho-2-C-methyl-D-erythritol  (cytosol_0)
   Genes: kb|g.25797.CDS.2209

11. ATP 4 Cytidine 5 diphospho 2 C methyl D erythritol 2 phosphotransferase (rxn03908_c0), EC 2.7.1.148
   ATP + 4--cytidine5-diphospho-2-C-methyl-D-erythritol <=> ADP + H+ + 2-phospho-4--cytidine5-diphospho-2-C-methyl-D-erythritol  (cytosol_0)
   Genes: kb|g.25797.CDS.4496

12. 2 Phospho 4 cytidine 5 diphospho 2 C methyl D erythritol CMP lyase cyclizing (rxn03910_c0), EC 4.6.1.12
   2-phospho-4--cytidine5-diphospho-2-C-methyl-D-erythritol <=> CMP + 2-C-methyl-D-erythritol2-4-cyclodiphosphate  (cytosol_0)
   Genes: kb|g.25797.CDS.1192 or kb|g.25797.CDS.1728

13. isopentenyl-diphosphate:NAD(P)+ oxidoreductase (rxn04113_c0), EC 1.17.1.2
   NADPH + H+ + 1-Hydroxy-2-methyl-2-butenyl 4-diphosphate => H2O + NADP + Isopentenyldiphosphate  (cytosol_0)
   Genes: kb|g.25797.CDS.4761